Pathway: Fatty acid degradation - Klebsiella pneumoniae JM45
KEGG pathway kpj00071
Organism: Klebsiella pneumoniae JM45 (Prokaryotes > Bacteria > Enterobacteria > Klebsiella)
Genes are placed on KEGG's reference pathway by orthology. The organism may not use every step.
Class: Metabolism > Lipid metabolism

[beta-Oxidation (module M00087, complete in this genome)]
(1) Palmitoyl-CoA => trans-Hexadec-2-enoyl-CoA. Palmitoyl-CoA + FAD <=> trans-Hexadec-2-enoyl-CoA + FADH2 (R01279, EC 1.3.99.-). Catalysed by acyl-CoA dehydrogenase: N559_4186.
(2) trans-Hexadec-2-enoyl-CoA <=> (S)-3-Hydroxyhexadecanoyl-CoA. (S)-3-Hydroxyhexadecanoyl-CoA <=> trans-Hexadec-2-enoyl-CoA + H2O (R04738, EC 4.2.1.17). Catalysed by enoyl-CoA hydratase: N559_2857; 3-hydroxyacyl-CoA dehydrogenase / enoyl-CoA hydratase / 3-hydroxybutyryl-CoA epimerase: N559_1528; 3-hydroxyacyl-CoA dehydrogenase / enoyl-CoA hydratase / 3-hydroxybutyryl-CoA epimerase / enoyl-CoA isomerase: N559_4948.
(3) (S)-3-Hydroxyhexadecanoyl-CoA <=> 3-Oxopalmitoyl-CoA. (S)-3-Hydroxyhexadecanoyl-CoA + NAD+ <=> 3-Oxopalmitoyl-CoA + NADH + H+ (R04737, EC 1.1.1.35). Catalysed by 3-hydroxyacyl-CoA dehydrogenase / enoyl-CoA hydratase / 3-hydroxybutyryl-CoA epimerase: N559_1528; 3-hydroxyacyl-CoA dehydrogenase / enoyl-CoA hydratase / 3-hydroxybutyryl-CoA epimerase / enoyl-CoA isomerase: N559_4948.
(4) 3-Oxopalmitoyl-CoA <=> Tetradecanoyl-CoA + Acetyl-CoA. Tetradecanoyl-CoA + Acetyl-CoA <=> CoA + 3-Oxopalmitoyl-CoA (R03991, EC 2.3.1.16). Catalysed by acetyl-CoA acyltransferase: N559_1527, N559_4949.
(5) Tetradecanoyl-CoA => trans-Tetradec-2-enoyl-CoA. Tetradecanoyl-CoA + FAD <=> trans-Tetradec-2-enoyl-CoA + FADH2 (R03990, EC 1.3.99.-). Catalysed by acyl-CoA dehydrogenase: N559_4186.
(6) trans-Tetradec-2-enoyl-CoA <=> (S)-3-Hydroxytetradecanoyl-CoA. (S)-3-Hydroxytetradecanoyl-CoA <=> trans-Tetradec-2-enoyl-CoA + H2O (R04740, EC 4.2.1.17). Catalysed by enoyl-CoA hydratase: N559_2857; 3-hydroxyacyl-CoA dehydrogenase / enoyl-CoA hydratase / 3-hydroxybutyryl-CoA epimerase: N559_1528; 3-hydroxyacyl-CoA dehydrogenase / enoyl-CoA hydratase / 3-hydroxybutyryl-CoA epimerase / enoyl-CoA isomerase: N559_4948.
(7) (S)-3-Hydroxytetradecanoyl-CoA <=> 3-Oxotetradecanoyl-CoA. (S)-3-Hydroxytetradecanoyl-CoA + NAD+ <=> 3-Oxotetradecanoyl-CoA + NADH (R04739, EC 1.1.1.35). Catalysed by 3-hydroxyacyl-CoA dehydrogenase / enoyl-CoA hydratase / 3-hydroxybutyryl-CoA epimerase: N559_1528; 3-hydroxyacyl-CoA dehydrogenase / enoyl-CoA hydratase / 3-hydroxybutyryl-CoA epimerase / enoyl-CoA isomerase: N559_4948.
(8) 3-Oxotetradecanoyl-CoA <=> Lauroyl-CoA + Acetyl-CoA. Lauroyl-CoA + Acetyl-CoA <=> CoA + 3-Oxotetradecanoyl-CoA (R03858, EC 2.3.1.16). Catalysed by acetyl-CoA acyltransferase: N559_1527, N559_4949.
(9) Lauroyl-CoA => 2-trans-Dodecenoyl-CoA. Lauroyl-CoA + FAD <=> 2-trans-Dodecenoyl-CoA + FADH2 (R03857, EC 1.3.99.-). Catalysed by acyl-CoA dehydrogenase: N559_4186.
(10) 2-trans-Dodecenoyl-CoA <=> (S)-3-Hydroxydodecanoyl-CoA. (S)-3-Hydroxydodecanoyl-CoA <=> 2-trans-Dodecenoyl-CoA + H2O (R04170, EC 4.2.1.17). Catalysed by enoyl-CoA hydratase: N559_2857; 3-hydroxyacyl-CoA dehydrogenase / enoyl-CoA hydratase / 3-hydroxybutyryl-CoA epimerase: N559_1528; 3-hydroxyacyl-CoA dehydrogenase / enoyl-CoA hydratase / 3-hydroxybutyryl-CoA epimerase / enoyl-CoA isomerase: N559_4948.
(11) (S)-3-Hydroxydodecanoyl-CoA <=> 3-Oxododecanoyl-CoA. (S)-3-Hydroxydodecanoyl-CoA + NAD+ <=> 3-Oxododecanoyl-CoA + NADH + H+ (R04741, EC 1.1.1.35). Catalysed by 3-hydroxyacyl-CoA dehydrogenase / enoyl-CoA hydratase / 3-hydroxybutyryl-CoA epimerase: N559_1528; 3-hydroxyacyl-CoA dehydrogenase / enoyl-CoA hydratase / 3-hydroxybutyryl-CoA epimerase / enoyl-CoA isomerase: N559_4948.
(12) 3-Oxododecanoyl-CoA <=> Decanoyl-CoA + Acetyl-CoA. Decanoyl-CoA + Acetyl-CoA <=> CoA + 3-Oxododecanoyl-CoA (R04742, EC 2.3.1.16). Catalysed by acetyl-CoA acyltransferase: N559_1527, N559_4949.
(13) Decanoyl-CoA => trans-Dec-2-enoyl-CoA. Decanoyl-CoA + FAD <=> trans-Dec-2-enoyl-CoA + FADH2 (R04754, EC 1.3.99.-). Catalysed by acyl-CoA dehydrogenase: N559_4186.
(14) trans-Dec-2-enoyl-CoA <=> (S)-Hydroxydecanoyl-CoA. (S)-Hydroxydecanoyl-CoA <=> trans-Dec-2-enoyl-CoA + H2O (R04744, EC 4.2.1.17). Catalysed by enoyl-CoA hydratase: N559_2857; 3-hydroxyacyl-CoA dehydrogenase / enoyl-CoA hydratase / 3-hydroxybutyryl-CoA epimerase: N559_1528; 3-hydroxyacyl-CoA dehydrogenase / enoyl-CoA hydratase / 3-hydroxybutyryl-CoA epimerase / enoyl-CoA isomerase: N559_4948.
(15) (S)-Hydroxydecanoyl-CoA <=> 3-Oxodecanoyl-CoA. Reaction R04743. No gene is listed for this step.
(16) 3-Oxodecanoyl-CoA <=> Octanoyl-CoA + Acetyl-CoA. Octanoyl-CoA + Acetyl-CoA <=> CoA + 3-Oxodecanoyl-CoA (R03778, EC 2.3.1.16). Catalysed by acetyl-CoA acyltransferase: N559_1527, N559_4949.
(17) Octanoyl-CoA => trans-Oct-2-enoyl-CoA. Octanoyl-CoA + FAD <=> trans-Oct-2-enoyl-CoA + FADH2 (R03777, EC 1.3.99.-). Catalysed by acyl-CoA dehydrogenase: N559_4186.
(18) trans-Oct-2-enoyl-CoA <=> (S)-3-Hydroxyoctanoyl-CoA. (S)-3-Hydroxyoctanoyl-CoA <=> trans-Oct-2-enoyl-CoA + H2O (R04746, EC 4.2.1.17). Catalysed by enoyl-CoA hydratase: N559_2857; 3-hydroxyacyl-CoA dehydrogenase / enoyl-CoA hydratase / 3-hydroxybutyryl-CoA epimerase: N559_1528; 3-hydroxyacyl-CoA dehydrogenase / enoyl-CoA hydratase / 3-hydroxybutyryl-CoA epimerase / enoyl-CoA isomerase: N559_4948.
(19) (S)-3-Hydroxyoctanoyl-CoA <=> 3-Oxooctanoyl-CoA. (S)-3-Hydroxyoctanoyl-CoA + NAD+ <=> 3-Oxooctanoyl-CoA + NADH + H+ (R04745, EC 1.1.1.35). Catalysed by 3-hydroxyacyl-CoA dehydrogenase / enoyl-CoA hydratase / 3-hydroxybutyryl-CoA epimerase: N559_1528; 3-hydroxyacyl-CoA dehydrogenase / enoyl-CoA hydratase / 3-hydroxybutyryl-CoA epimerase / enoyl-CoA isomerase: N559_4948.
(20) 3-Oxooctanoyl-CoA <=> Hexanoyl-CoA + Acetyl-CoA. Hexanoyl-CoA + Acetyl-CoA <=> CoA + 3-Oxooctanoyl-CoA (R04747, EC 2.3.1.16). Catalysed by acetyl-CoA acyltransferase: N559_1527, N559_4949.
(21) Hexanoyl-CoA => trans-Hex-2-enoyl-CoA. Hexanoyl-CoA + FAD <=> trans-Hex-2-enoyl-CoA + FADH2 (R04751, EC 1.3.99.-). Catalysed by acyl-CoA dehydrogenase: N559_4186.
(22) trans-Hex-2-enoyl-CoA <=> (S)-Hydroxyhexanoyl-CoA. (S)-Hydroxyhexanoyl-CoA <=> trans-Hex-2-enoyl-CoA + H2O (R04749, EC 4.2.1.17). Catalysed by enoyl-CoA hydratase: N559_2857; 3-hydroxyacyl-CoA dehydrogenase / enoyl-CoA hydratase / 3-hydroxybutyryl-CoA epimerase: N559_1528; 3-hydroxyacyl-CoA dehydrogenase / enoyl-CoA hydratase / 3-hydroxybutyryl-CoA epimerase / enoyl-CoA isomerase: N559_4948.
(23) (S)-Hydroxyhexanoyl-CoA <=> 3-Oxohexanoyl-CoA. (S)-Hydroxyhexanoyl-CoA + NAD+ <=> 3-Oxohexanoyl-CoA + NADH + H+ (R04748, EC 1.1.1.35). Catalysed by 3-hydroxyacyl-CoA dehydrogenase / enoyl-CoA hydratase / 3-hydroxybutyryl-CoA epimerase: N559_1528; 3-hydroxyacyl-CoA dehydrogenase / enoyl-CoA hydratase / 3-hydroxybutyryl-CoA epimerase / enoyl-CoA isomerase: N559_4948.
(24) 3-Oxohexanoyl-CoA <=> Butanoyl-CoA + Acetyl-CoA. Acetyl-CoA + Butanoyl-CoA <=> CoA + 3-Oxohexanoyl-CoA (R01177, EC 2.3.1.16, 2.3.1.9). Catalysed by acetyl-CoA C-acetyltransferase: N559_0968, N559_2611; acetyl-CoA acyltransferase: N559_1527, N559_4949.
(25) Butanoyl-CoA => Crotonoyl-CoA. Butanoyl-CoA + FAD <=> FADH2 + Crotonoyl-CoA (R01175, EC 1.3.99.-). Catalysed by acyl-CoA dehydrogenase: N559_4186.
(26) Crotonoyl-CoA <=> (S)-3-Hydroxybutanoyl-CoA. (S)-3-Hydroxybutanoyl-CoA <=> Crotonoyl-CoA + H2O (R03026, EC 4.2.1.17). Catalysed by enoyl-CoA hydratase: N559_2857; 3-hydroxyacyl-CoA dehydrogenase / enoyl-CoA hydratase / 3-hydroxybutyryl-CoA epimerase: N559_1528; 3-hydroxyacyl-CoA dehydrogenase / enoyl-CoA hydratase / 3-hydroxybutyryl-CoA epimerase / enoyl-CoA isomerase: N559_4948.
(27) (S)-3-Hydroxybutanoyl-CoA <=> Acetoacetyl-CoA. (S)-3-Hydroxybutanoyl-CoA + NAD+ <=> Acetoacetyl-CoA + NADH + H+ (R01975, EC 1.1.1.35). Catalysed by 3-hydroxyacyl-CoA dehydrogenase / enoyl-CoA hydratase / 3-hydroxybutyryl-CoA epimerase: N559_1528; 3-hydroxyacyl-CoA dehydrogenase / enoyl-CoA hydratase / 3-hydroxybutyryl-CoA epimerase / enoyl-CoA isomerase: N559_4948.
(28) Acetoacetyl-CoA <=> Acetyl-CoA. 2 Acetyl-CoA <=> CoA + Acetoacetyl-CoA (R00238, EC 2.3.1.16, 2.3.1.9). Catalysed by acetyl-CoA C-acetyltransferase: N559_0968, N559_2611; acetyl-CoA acyltransferase: N559_1527, N559_4949.

[Further reactions]
  Hexadecanoic acid <=> Palmitoyl-CoA. ATP + Hexadecanoic acid + CoA <=> AMP + Palmitoyl-CoA + Diphosphate (R01280, EC 6.2.1.3). Catalysed by long-chain-fatty-acid---CoA ligase: N559_1942.
  (S)-3-Hydroxybutanoyl-CoA <=> (R)-3-Hydroxybutanoyl-CoA (R03276, EC 5.1.2.3). Catalysed by 3-hydroxyacyl-CoA dehydrogenase / enoyl-CoA hydratase / 3-hydroxybutyryl-CoA epimerase: N559_1528; 3-hydroxyacyl-CoA dehydrogenase / enoyl-CoA hydratase / 3-hydroxybutyryl-CoA epimerase / enoyl-CoA isomerase: N559_4948.
  Acyl-carrier protein + Long-chain fatty acid <=> Long-chain acyl-[acyl-carrier protein]. ATP + Long-chain fatty acid + Acyl-carrier protein <=> AMP + Diphosphate + Long-chain acyl-[acyl-carrier protein] (R01406, EC 6.2.1.20). Catalysed by acyl-[acyl-carrier-protein]-phospholipid O-acyltransferase / long-chain-fatty-acid--[acyl-carrier-protein] ligase: N559_0992.
  cis,cis-3,6-Dodecadienoyl-CoA <=> trans,cis-Lauro-2,6-dienoyl-CoA (R04756, EC 5.3.3.8). Catalysed by 3-hydroxyacyl-CoA dehydrogenase / enoyl-CoA hydratase / 3-hydroxybutyryl-CoA epimerase / enoyl-CoA isomerase: N559_4948.
  Primary alcohol <=> Aldehyde. Primary alcohol + NAD+ <=> Aldehyde + NADH + H+ (R00623, EC 1.1.1.1). Catalysed by S-(hydroxymethyl)glutathione dehydrogenase / alcohol dehydrogenase: N559_2335; acetaldehyde dehydrogenase / alcohol dehydrogenase: N559_2080; alcohol dehydrogenase, propanol-preferring: N559_2437; alcohol dehydrogenase: N559_5073.
  Oxidized rubredoxin => Reduced rubredoxin. 2 Reduced rubredoxin + NAD+ + H+ <=> 2 Oxidized rubredoxin + NADH (R02000, EC 1.18.1.3). Catalysed by 3-phenylpropionate/trans-cinnamate dioxygenase ferredoxin reductase component: N559_0870.

[Modules complete in this genome]
  beta-Oxidation, acyl-CoA synthesis (M00086)
  beta-Oxidation (M00087)
